One subsystem of output_orthofinder_from_UTI89 (PaulineGHG/aucomana), a genome-scale metabolic model of an organism or community that the file does not name: 9 reactions and 9 genes.

1. 2-C-methyl-D-erythritol 4-phosphate cytidylyltransferase
   H+ + 2-C-methyl-D-erythritol 4-phosphate + CTP => 4-(cytidine 5'-diphospho)-2-C-methyl-D-erythritol + diphosphate  (cytosol)
   Genes: ECIAI1_2848

2. 4-diphosphocytidyl-2C-methyl-D-erythritol kinase
   4-(cytidine 5'-diphospho)-2-C-methyl-D-erythritol + ATP => H+ + 2-phospho-4-(cytidine 5'-diphospho)-2-C-methyl-D-erythritol + ADP  (cytosol)
   Genes: ECIAI1_1229

3. 2-C-methyl-D-erythritol 2,4-cyclodiphosphate synthase
   2-phospho-4-(cytidine 5'-diphospho)-2-C-methyl-D-erythritol => 2-C-methyl-D-erythritol-2,4-cyclodiphosphate + CMP  (cytosol)
   Genes: ECIAI1_2847

4. 1-hydroxy-2-methyl-2-(E)-butenyl 4-diphosphate synthase
   2-C-methyl-D-erythritol-2,4-cyclodiphosphate + 2 a reduced ferredoxin [iron-sulfur] cluster + H+ => (E)-4-hydroxy-3-methylbut-2-en-1-yl diphosphate + 2 an oxidized ferredoxin [iron-sulfur] cluster + H2O  (cytosol)
   Genes: ECIAI1_2567

5. IspH protein
   (E)-4-hydroxy-3-methylbut-2-en-1-yl diphosphate + 2 a reduced ferredoxin [iron-sulfur] cluster + 2 H+ => isopentenyl diphosphate + 2 an oxidized ferredoxin [iron-sulfur] cluster + H2O  (cytosol)
   Genes: (ECIAI1_0952) or (ECIAI1_0030)

6. isopentenyl-diphosphate delta-isomerase
   isopentenyl diphosphate <=> prenyl diphosphate  (cytosol)
   Genes: ECIAI1_3008

7. IspH protein
   (E)-4-hydroxy-3-methylbut-2-en-1-yl diphosphate + 2 a reduced ferredoxin [iron-sulfur] cluster + 2 H+ => prenyl diphosphate + 2 an oxidized ferredoxin [iron-sulfur] cluster + H2O  (cytosol)
   Genes: (ECIAI1_0952) or (ECIAI1_0030)

8. 1-deoxy-D-xylulose-5-phosphate reductoisomerase
   2-C-methyl-D-erythritol 4-phosphate + NADP+ <=> 1-deoxy-D-xylulose 5-phosphate + NADPH + H+  (cytosol)
   Genes: ECIAI1_0171

9. 1-deoxyxylulose-5-phosphate synthase
   H+ + pyruvate + D-glyceraldehyde 3-phosphate => 1-deoxy-D-xylulose 5-phosphate + CO2  (cytosol)
   Genes: ECIAI1_0420

Genes: ECIAI1_1229, ECIAI1_2848, ECIAI1_0171, ECIAI1_0420, ECIAI1_3008, ECIAI1_0952, ECIAI1_0030, ECIAI1_2847, ECIAI1_2567

Subsystem: methylerythritol phosphate pathway II